One subsystem of B. Periplaneta americana iCG230 (Fxe/biomodels), a genome-scale metabolic model of an organism or community that the file does not name: 9 reactions and 16 genes.

reaction | equation | compartment | EC | gene rule | PMID
ATP synthase (four protons for one ATP) | ADP_C10H12N5O10P2 [cytosol] + 4 H+_H [extraorganism] + Phosphate_HO4P [cytosol] ⇌ ATP_C10H12N5O13P3 [cytosol] + 3 H+_H [cytosol] + H2O_H2O [cytosol] | several | 3.6.3.14 | (BPLAN_074 and BPLAN_075 and BPLAN_073) and (BPLAN_076 and BPLAN_077 and BPLAN_078 and BPLAN_561 and BPLAN_560) | 19880743
cytochrome oxidase bo3 (ubiquinol-8: 2.5 protons) | 2.5 H+_H [cytosol] + 0.5 O2_O2 [cytosol] + Menaquinol 8_C51H74O2 [cytosol] → 2.5 H+_H [extraorganism] + H2O_H2O [cytosol] + Menaquinone 8_C51H72O2 [cytosol] | several | 1.9.3.1 | BPLAN_228 and BPLAN_226 | 19880743
glycerol-3-phosphate dehydrogenase (ubiquinone-8) | Glycerol 3-phosphate_C3H7O6P + Menaquinone 8_C51H72O2 ⇌ Dihydroxyacetone phosphate_C3H5O6P + Menaquinol 8_C51H74O2 | cytosol | 1.1.5.3 | BPLAN_182 | 19880743
succinate dehydrogenase | Flavin adenine dinucleotide reduced_C27H33N9O15P2 + Menaquinone 8_C51H72O2 ⇌ Flavin adenine dinucleotide oxidized_C27H31N9O15P2 + Menaquinol 8_C51H74O2 | cytosol | - | BPLAN_482 and BPLAN_481 and BPLAN_480 | 19880743
NADH dehydrogenase (menaquinone-8 & 0 protons) | H+_H + Menaquinone 8_C51H72O2 + Nicotinamide adenine dinucleotide - reduced_C21H27N7O14P2 → Menaquinol 8_C51H74O2 + Nicotinamide adenine dinucleotide_C21H26N7O14P2 | cytosol | 1.6.5.3 | BPLAN_442 | 19880743
NADH dehydrogenase (menaquinone-8 & 2 protons) | 3 H+_H [cytosol] + Menaquinone 8_C51H72O2 [cytosol] + Nicotinamide adenine dinucleotide - reduced_C21H27N7O14P2 [cytosol] → 2 H+_H [extraorganism] + Menaquinol 8_C51H74O2 [cytosol] + Nicotinamide adenine dinucleotide_C21H26N7O14P2 [cytosol] | several | 1.6.5.3 | BPLAN_442 | 19880743
NADH dehydrogenase (demethylmenaquinone-8 & 2.8 protons) | 2-Demethylmenaquinone 8_C50H70O2 [cytosol] + 3.8 H+_H [cytosol] + Nicotinamide adenine dinucleotide - reduced_C21H27N7O14P2 [cytosol] → 2-Demethylmenaquinol 8_C50H72O2 [cytosol] + 2.8 H+_H [extraorganism] + Nicotinamide adenine dinucleotide_C21H26N7O14P2 [cytosol] | several | 1.6.5.3 | BPLAN_442 | 19880743
NADH dehydrogenase (demethylmenaquinone-8 & 0 protons) | 2-Demethylmenaquinone 8_C50H70O2 + H+_H + Nicotinamide adenine dinucleotide - reduced_C21H27N7O14P2 → 2-Demethylmenaquinol 8_C50H72O2 + Nicotinamide adenine dinucleotide_C21H26N7O14P2 | cytosol | 1.6.5.3 | BPLAN_442 | 19880743
thioredoxin reductase (NADPH) | H+_H + Nicotinamide adenine dinucleotide phosphate - reduced_C21H26N7O17P3 + Oxidized thioredoxin_X → Nicotinamide adenine dinucleotide phosphate_C21H25N7O17P3 + Reduced thioredoxin_XH2 | cytosol | 1.8.1.9 | BPLAN_588 | 19880743

Subsystem: Oxidative Phosphorylation